A KEGG organism pathway
Organism: Candidatus Carsonella ruddii HC (Prokaryotes > Bacteria > other Gammaproteobacteria > Carsonella)
Projected from a reference pathway through KEGG orthologs, so not all of it need apply to this organism.

## Genes
A353_0152: 16S ribosomal RNA [K01977]
A353_0151: 23S ribosomal RNA [K01980]
A353_0150: 5S ribosomal RNA [K01985]
rplA (A353_0205): large subunit ribosomal protein L1 [K02863]
rplK (A353_0206): large subunit ribosomal protein L11 [K02867]
rplM (A353_058): large subunit ribosomal protein L13 [K02871]
rplN (A353_0187): large subunit ribosomal protein L14 [K02874]
rplO (A353_0180): large subunit ribosomal protein L15 [K02876]
rplP (A353_0189): large subunit ribosomal protein L16 [K02878]
rplS (A353_0161): large subunit ribosomal protein L19 [K02884]
rplB (A353_0193): large subunit ribosomal protein L2 [K02886]
rplT (A353_0119): large subunit ribosomal protein L20 [K02887]
rplU (A353_0173): large subunit ribosomal protein L21 [K02888]
rpmA (A353_0172): large subunit ribosomal protein L27 [K02899]
rpmB (A353_0155): large subunit ribosomal protein L28 [K02902]
rplC (A353_0195): large subunit ribosomal protein L3 [K02906]
rpmE (A353_027): large subunit ribosomal protein L31 [K02909]
rpmG (A353_0154): large subunit ribosomal protein L33 [K02913]
rpmJ (A353_0179): large subunit ribosomal protein L36 [K02919]
rplD (A353_0194): large subunit ribosomal protein L4 [K02926]
rplE (A353_0186): large subunit ribosomal protein L5 [K02931]
rplF (A353_0183): large subunit ribosomal protein L6 [K02933]
rplL (A353_0203): large subunit ribosomal protein L7/L12 [K02935]
rpsA (A353_063): small subunit ribosomal protein S1 [K02945]
rpsJ (A353_0196): small subunit ribosomal protein S10 [K02946]
rpsK (A353_0177): small subunit ribosomal protein S11 [K02948]
rpsL (A353_0200): small subunit ribosomal protein S12 [K02950]
rpsM (A353_0178): small subunit ribosomal protein S13 [K02952]
rpsN (A353_0185): small subunit ribosomal protein S14 [K02954]
rpsP (A353_0163): small subunit ribosomal protein S16 [K02959]
rpsQ (A353_0188): small subunit ribosomal protein S17 [K02961]
rpsS (A353_0192): small subunit ribosomal protein S19 [K02965]
rpsB (A353_020): small subunit ribosomal protein S2 [K02967]
rpsC (A353_0190): small subunit ribosomal protein S3 [K02982]
rpsD (A353_0176): small subunit ribosomal protein S4 [K02986]
rpsE (A353_0181): small subunit ribosomal protein S5 [K02988]
rpsG (A353_0199): small subunit ribosomal protein S7 [K02992]
rpsH (A353_0184): small subunit ribosomal protein S8 [K02994]
rpsI (A353_059): small subunit ribosomal protein S9 [K02996]

This pathway is Ribosome - Candidatus Carsonella ruddii HC.
KEGG pathway crh03010
Class: Genetic Information Processing > Translation
